AGORA2 Streptococcus pneumoniae GA43380: Pyruvate metabolism
Organism: Streptococcus pneumoniae GA43380
15 reactions and 18 genes.

reaction | equation | compartment | EC | gene rule | PMID
ACALD: acetaldehyde dehydrogenase (acetylating) | Acetaldehyde + CoA + NAD+ ⇌ Acetyl-CoA + H+ + NADH | cytosol | 1.2.1.10 | SPAR78_RS12660 | -
ACCOACL: Acetyl-CoA:carbon-dioxide ligase (ADP-forming) | Acetyl-CoA + Carboxybiotin-carboxyl-carrier protein → Holocarboxylase (biotin covalent bound to Lys residue of apoC) + Malonyl-CoA | cytosol | 6.4.1.2 | SPAR78_RS05520 and SPAR78_RS05525 | -
PTAr: phosphotransacetylase | Acetyl-CoA + phosphate ⇌ Acetyl phosphate + CoA | cytosol | 2.3.1.8 | SPAR78_RS08520 | -
ACKr: acetate kinase | Acetate + ATP ⇌ Acetyl phosphate + ADP | cytosol | 2.7.2.1 | SPAR78_RS12745 | -
ALCD19: alcohol dehydrogenase (glycerol) | D-Glyceraldehyde + H+ + NADH ⇌ Glycerol + NAD+ | cytosol | 1.1.1.1 | SPAR78_RS04935 or SPAR78_RS11765 or SPAR78_RS12660 | -
LCADi: Lactaldehyde Dehydrogenase | H2O + (S)-lactaldehyde + NAD+ → 2 H+ + L-lactate + NADH | cytosol | 1.2.1.22 | SPAR78_RS13405 | -
L_LACD: L-Lactate dehydrogenase, irreversible | 2 Ferricytochrome c + L-lactate → 2 Ferrocytochrome C + 2 H+ + Pyruvate | cytosol | - | SPAR78_RS09185 | -
PFL: pyruvate formate lyase | CoA + Pyruvate → Acetyl-CoA + Formate | cytosol | 2.3.1.54 | (SPAR78_RS04775 or SPAR78_RS05665) or (SPAR78_RS12410 or SPAR78_RS04745) | -
PYROX: pyruvate oxidase | H+ + O2 + phosphate + Pyruvate → Acetyl phosphate + CO2 + Hydrogen peroxide | cytosol | 1.2.3.3 | SPAR78_RS06795 | -
L_LACD2: L-Lactate dehydrogenase (ubiquinone) | L-lactate + Ubiquinone-8 → Pyruvate + Ubiquinol-8 | cytosol | 1.1.2.3 | SPAR78_RS09185 | -
L_LACD3: L-Lactate dehydrogenase (menaquinone) | L-lactate + Menaquinone 8 → Menaquinol 8 + Pyruvate | cytosol | 1.1.2.3 | SPAR78_RS09185 | -
PPCr: phosphoenolpyruvate carboxylase, reversible | H+ + Oxaloacetate + phosphate ⇌ CO2 + H2O + Phosphoenolpyruvate | cytosol | 4.1.1.31 | SPAR78_RS08675 | -
DHAPT: Dihydroxyacetone phosphotransferase | glycerone + Phosphoenolpyruvate → Dihydroxyacetone phosphate + Pyruvate | cytosol | 2.7.1.121 | SPAR78_RS08260 or SPAR78_RS08260 | -
GLYOX: Hydroxyacylglutathione Hydrolase | H2O + (R)-S-lactoylglutathionate(1-) → Reduced glutathione + H+ + D-lactate | cytosol | 3.1.2.6 | SPAR78_RS10765 | -
LGTHL: Lactoylglutathione Lyase | Reduced glutathione + methylglyoxal → (R)-S-lactoylglutathionate(1-) | cytosol | 4.4.1.5 | SPAR78_RS08060 | -